Histidine metabolism in Loigolactobacillus backii
Subsystem of Lactobacillus backii strain L101 (Tjmoutinho/Lactobacillus), a genome-scale metabolic model of Loigolactobacillus backii. It holds 14 reactions and 15 genes.
The model file names no subsystems; reactions are grouped by the subsystem or pathway that their identifiers have in BiGG, VMH, KEGG or MetaCyc, so a group may be only a fragment of its pathway.

1. 5-Amino-2-oxopentanoate:2-oxoglutarate aminotransferase (rxn02320_c), EC 2.6.1.9
   2-Oxoglutarate + L-histidinol-phosphate ⇌ L-Glutamate + imidazole acetol-phosphate  (cytosol)
   Genes: 375175__SBML_DOT&SBML_DOT__peg_._585

2. N-Formimino-L-glutamate formiminohydrolase (rxn01639_c), EC 3.5.3.8
   L-Glutamate + Formamide → H2O + N-Formimino-L-glutamate  (cytosol)
   Genes: 375175__SBML_DOT&SBML_DOT__peg_._1002

3. 5-Formiminotetrahydrofolate:L-glutamate N-formiminotransferase (rxn01641_c), EC 2.1.2.5
   L-Glutamate + 5-Formiminotetrahydrofolate ⇌ Tetrahydrofolate + N-Formimino-L-glutamate  (cytosol)
   Genes: 375175__SBML_DOT&SBML_DOT__peg_._225

4. 1-(5-phospho-D-ribosyl)-ATP:diphosphate phospho-alpha-D-ribosyl-transferase (rxn00789_c), EC 2.4.2.17
   ATP + PRPP → PPi + H+ + Phosphoribosyl-ATP  (cytosol)
   Genes: 375175__SBML_DOT&SBML_DOT__peg_._576

5. Phosphoribosyl-ATP pyrophosphohydrolase (rxn02834_c), EC 3.6.1.31
   H2O + Phosphoribosyl-ATP → PPi + 2 H+ + Phosphoribosyl-AMP  (cytosol)
   Genes: (375175__SBML_DOT&SBML_DOT__peg_._583 or 375175__SBML_DOT&SBML_DOT__peg_._584) and 375175__SBML_DOT&SBML_DOT__peg_._583

6. 1-(5-phospho-D-ribosyl)-AMP 1,6-hydrolase (rxn02835_c), EC 3.5.4.19
   H2O + Phosphoribosyl-AMP ⇌ phosphoribosylformiminoaicar-phosphate  (cytosol)
   Genes: (375175__SBML_DOT&SBML_DOT__peg_._583 or 375175__SBML_DOT&SBML_DOT__peg_._584) and 375175__SBML_DOT&SBML_DOT__peg_._583

7. N-(5'-Phospho-D-ribosylformimino)-5-amino-1- (5''-phospho-D-ribosyl)-4-imidazolecarboxamide ketol-isomerase (rxn03175_c), EC 5.3.1.16
   H+ + phosphoribosylformiminoaicar-phosphate ⇌ phosphoribulosylformimino-AICAR-phosphate  (cytosol)
   Genes: 375175__SBML_DOT&SBML_DOT__peg_._581

8. Imidazole-glycerol-3-phosphate synthase (rxn03135_c), EC 2.4.2.-, 4.1.3.-, 4.3.2.10
   L-Glutamine + phosphoribulosylformimino-AICAR-phosphate → L-Glutamate + 2 H+ + D-erythro-imidazol-glycerol-phosphate + AICAR  (cytosol)
   Genes: 375175__SBML_DOT&SBML_DOT__peg_._582

9. D-erythro-1-(Imidazol-4-yl)glycerol 3-phosphate hydro-lyase (rxn02473_c), EC 4.2.1.19
   D-erythro-imidazol-glycerol-phosphate → H2O + imidazole acetol-phosphate  (cytosol)
   Genes: 375175__SBML_DOT&SBML_DOT__peg_._579 or 375175__SBML_DOT&SBML_DOT__peg_._609

10. L-Histidinol-phosphate phosphohydrolase (rxn02160_c), EC 3.1.3.15
   H2O + L-histidinol-phosphate → Phosphate + L-Histidinol  (cytosol)
   Genes: 375175__SBML_DOT&SBML_DOT__peg_._575

11. L-Histidinol:NAD+ oxidoreductase (rxn02159_c), EC 1.1.1.23
   NAD + L-Histidinol ⇌ NADH + H+ + L-Histidinal  (cytosol)
   Genes: 375175__SBML_DOT&SBML_DOT__peg_._578 or 375175__SBML_DOT&SBML_DOT__peg_._578

12. L-Histidinal:NAD+ oxidoreductase (rxn00863_c), EC 1.1.1.23
   H2O + NAD + L-Histidinal → NADH + 2 H+ + L-Histidine  (cytosol)
   Genes: 375175__SBML_DOT&SBML_DOT__peg_._578 or 375175__SBML_DOT&SBML_DOT__peg_._578

13. beta-Alanyl-N(pai)-methyl-L-histidine hydrolase (rxn02353_c), EC 3.4.13.20, 3.4.13.5
   H2O + Anserine ⇌ beta-Alanine + 1-Methylhistidine  (cytosol)
   Genes: 375175__SBML_DOT&SBML_DOT__peg_._2575

14. N-Formyl-L-aspartate amidohydrolase (rxn00376_c), EC 3.5.1.15, 3.5.1.8
   H2O + N-Formyl-L-aspartate ⇌ L-Aspartate + Formate  (cytosol)
   Genes: 375175__SBML_DOT&SBML_DOT__peg_._651 or 375175__SBML_DOT&SBML_DOT__peg_._652

Genes: 375175__SBML_DOT&SBML_DOT__peg_._585, 375175__SBML_DOT&SBML_DOT__peg_._576, 375175__SBML_DOT&SBML_DOT__peg_._575, 375175__SBML_DOT&SBML_DOT__peg_._578, 375175__SBML_DOT&SBML_DOT__peg_._583, 375175__SBML_DOT&SBML_DOT__peg_._584, 375175__SBML_DOT&SBML_DOT__peg_._2575, 375175__SBML_DOT&SBML_DOT__peg_._581, 375175__SBML_DOT&SBML_DOT__peg_._651, 375175__SBML_DOT&SBML_DOT__peg_._652, 375175__SBML_DOT&SBML_DOT__peg_._582, 375175__SBML_DOT&SBML_DOT__peg_._1002, 375175__SBML_DOT&SBML_DOT__peg_._579, 375175__SBML_DOT&SBML_DOT__peg_._609, 375175__SBML_DOT&SBML_DOT__peg_._225